Carnitine O-palmitoyltransferase 1, muscle isoform (gene CPT1B, UniProt Q92523, HMDBP00308, locus 22q13.33); also called CPT I, CPT1-M, CPTI-M, Carnitine O-palmitoyltransferase I, muscle isoform, Carnitine palmitoyltransferase 1B, Carnitine palmitoyltransferase I-like protein (part 20 of 26)

Organism: Homo sapiens

Associated metabolites:
TG(18:3(6Z,9Z,12Z)/20:3n6/20:4(5Z,8Z,11Z,14Z)); TG(18:3(6Z,9Z,12Z)/20:3n6/22:2(13Z,16Z)); TG(18:3(6Z,9Z,12Z)/20:3n6/22:4(7Z,10Z,13Z,16Z)); TG(18:3(6Z,9Z,12Z)/20:3n6/22:5(4Z,7Z,10Z,13Z,16Z)); TG(18:3(6Z,9Z,12Z)/20:3n6/18:3(9Z,12Z,15Z)); TG(18:3(6Z,9Z,12Z)/20:3n6/18:4(6Z,9Z,12Z,15Z)); TG(18:3(6Z,9Z,12Z)/20:3n6/20:4(8Z,11Z,14Z,17Z)); TG(18:3(6Z,9Z,12Z)/20:3n6/20:5(5Z,8Z,11Z,14Z,17Z)); TG(18:3(6Z,9Z,12Z)/20:3n6/22:5(7Z,10Z,13Z,16Z,19Z)); TG(18:3(6Z,9Z,12Z)/20:3n6/22:6(4Z,7Z,10Z,13Z,16Z,19Z)); TG(18:3(6Z,9Z,12Z)/20:3n6/O-18:0); TG(18:3(6Z,9Z,12Z)/20:4(5Z,8Z,11Z,14Z)/18:3(6Z,9Z,12Z)); TG(18:3(6Z,9Z,12Z)/20:4(5Z,8Z,11Z,14Z)/20:2n6); TG(18:3(6Z,9Z,12Z)/20:4(5Z,8Z,11Z,14Z)/20:3n6); TG(18:3(6Z,9Z,12Z)/20:4(5Z,8Z,11Z,14Z)/20:4(5Z,8Z,11Z,14Z)); TG(18:3(6Z,9Z,12Z)/20:4(5Z,8Z,11Z,14Z)/22:2(13Z,16Z)); TG(18:3(6Z,9Z,12Z)/20:4(5Z,8Z,11Z,14Z)/22:4(7Z,10Z,13Z,16Z)); TG(18:3(6Z,9Z,12Z)/20:4(5Z,8Z,11Z,14Z)/22:5(4Z,7Z,10Z,13Z,16Z)); TG(18:3(6Z,9Z,12Z)/20:4(5Z,8Z,11Z,14Z)/18:3(9Z,12Z,15Z)); TG(18:3(6Z,9Z,12Z)/20:4(5Z,8Z,11Z,14Z)/18:4(6Z,9Z,12Z,15Z)); TG(18:3(6Z,9Z,12Z)/20:4(5Z,8Z,11Z,14Z)/20:4(8Z,11Z,14Z,17Z)); TG(18:3(6Z,9Z,12Z)/20:4(5Z,8Z,11Z,14Z)/20:5(5Z,8Z,11Z,14Z,17Z)); TG(18:3(6Z,9Z,12Z)/20:4(5Z,8Z,11Z,14Z)/22:5(7Z,10Z,13Z,16Z,19Z)); TG(18:3(6Z,9Z,12Z)/20:4(5Z,8Z,11Z,14Z)/22:6(4Z,7Z,10Z,13Z,16Z,19Z)); TG(18:3(6Z,9Z,12Z)/20:4(5Z,8Z,11Z,14Z)/O-18:0); TG(18:3(6Z,9Z,12Z)/22:2(13Z,16Z)/18:3(6Z,9Z,12Z)); TG(18:3(6Z,9Z,12Z)/22:2(13Z,16Z)/20:2n6); TG(18:3(6Z,9Z,12Z)/22:2(13Z,16Z)/20:3n6); TG(18:3(6Z,9Z,12Z)/22:2(13Z,16Z)/20:4(5Z,8Z,11Z,14Z)); TG(18:3(6Z,9Z,12Z)/22:2(13Z,16Z)/22:2(13Z,16Z)); TG(18:3(6Z,9Z,12Z)/22:2(13Z,16Z)/22:4(7Z,10Z,13Z,16Z)); TG(18:3(6Z,9Z,12Z)/22:2(13Z,16Z)/22:5(4Z,7Z,10Z,13Z,16Z)); TG(18:3(6Z,9Z,12Z)/22:2(13Z,16Z)/18:3(9Z,12Z,15Z)); TG(18:3(6Z,9Z,12Z)/22:2(13Z,16Z)/18:4(6Z,9Z,12Z,15Z)); TG(18:3(6Z,9Z,12Z)/22:2(13Z,16Z)/20:4(8Z,11Z,14Z,17Z)); TG(18:3(6Z,9Z,12Z)/22:2(13Z,16Z)/20:5(5Z,8Z,11Z,14Z,17Z)); TG(18:3(6Z,9Z,12Z)/22:2(13Z,16Z)/22:5(7Z,10Z,13Z,16Z,19Z)); TG(18:3(6Z,9Z,12Z)/22:2(13Z,16Z)/22:6(4Z,7Z,10Z,13Z,16Z,19Z)); TG(18:3(6Z,9Z,12Z)/22:2(13Z,16Z)/O-18:0); TG(18:3(6Z,9Z,12Z)/22:4(7Z,10Z,13Z,16Z)/18:3(6Z,9Z,12Z)); TG(18:3(6Z,9Z,12Z)/22:4(7Z,10Z,13Z,16Z)/20:2n6); TG(18:3(6Z,9Z,12Z)/22:4(7Z,10Z,13Z,16Z)/20:3n6); TG(18:3(6Z,9Z,12Z)/22:4(7Z,10Z,13Z,16Z)/20:4(5Z,8Z,11Z,14Z)); TG(18:3(6Z,9Z,12Z)/22:4(7Z,10Z,13Z,16Z)/22:2(13Z,16Z)); TG(18:3(6Z,9Z,12Z)/22:4(7Z,10Z,13Z,16Z)/22:4(7Z,10Z,13Z,16Z)); TG(18:3(6Z,9Z,12Z)/22:4(7Z,10Z,13Z,16Z)/22:5(4Z,7Z,10Z,13Z,16Z)); TG(18:3(6Z,9Z,12Z)/22:4(7Z,10Z,13Z,16Z)/18:3(9Z,12Z,15Z)); TG(18:3(6Z,9Z,12Z)/22:4(7Z,10Z,13Z,16Z)/18:4(6Z,9Z,12Z,15Z)); TG(18:3(6Z,9Z,12Z)/22:4(7Z,10Z,13Z,16Z)/20:4(8Z,11Z,14Z,17Z)); TG(18:3(6Z,9Z,12Z)/22:4(7Z,10Z,13Z,16Z)/20:5(5Z,8Z,11Z,14Z,17Z)); TG(18:3(6Z,9Z,12Z)/22:4(7Z,10Z,13Z,16Z)/22:5(7Z,10Z,13Z,16Z,19Z)); TG(18:3(6Z,9Z,12Z)/22:4(7Z,10Z,13Z,16Z)/22:6(4Z,7Z,10Z,13Z,16Z,19Z)); TG(18:3(6Z,9Z,12Z)/22:4(7Z,10Z,13Z,16Z)/O-18:0); TG(18:3(6Z,9Z,12Z)/22:5(4Z,7Z,10Z,13Z,16Z)/18:3(6Z,9Z,12Z)); TG(18:3(6Z,9Z,12Z)/22:5(4Z,7Z,10Z,13Z,16Z)/20:2n6); TG(18:3(6Z,9Z,12Z)/22:5(4Z,7Z,10Z,13Z,16Z)/20:3n6); TG(18:3(6Z,9Z,12Z)/22:5(4Z,7Z,10Z,13Z,16Z)/20:4(5Z,8Z,11Z,14Z)); TG(18:3(6Z,9Z,12Z)/22:5(4Z,7Z,10Z,13Z,16Z)/22:2(13Z,16Z)); TG(18:3(6Z,9Z,12Z)/22:5(4Z,7Z,10Z,13Z,16Z)/22:4(7Z,10Z,13Z,16Z)); TG(18:3(6Z,9Z,12Z)/22:5(4Z,7Z,10Z,13Z,16Z)/22:5(4Z,7Z,10Z,13Z,16Z)); TG(18:3(6Z,9Z,12Z)/22:5(4Z,7Z,10Z,13Z,16Z)/18:3(9Z,12Z,15Z)); TG(18:3(6Z,9Z,12Z)/22:5(4Z,7Z,10Z,13Z,16Z)/18:4(6Z,9Z,12Z,15Z)); TG(18:3(6Z,9Z,12Z)/22:5(4Z,7Z,10Z,13Z,16Z)/20:4(8Z,11Z,14Z,17Z)); TG(18:3(6Z,9Z,12Z)/22:5(4Z,7Z,10Z,13Z,16Z)/20:5(5Z,8Z,11Z,14Z,17Z)); TG(18:3(6Z,9Z,12Z)/22:5(4Z,7Z,10Z,13Z,16Z)/22:5(7Z,10Z,13Z,16Z,19Z)); TG(18:3(6Z,9Z,12Z)/22:5(4Z,7Z,10Z,13Z,16Z)/22:6(4Z,7Z,10Z,13Z,16Z,19Z)); TG(18:3(6Z,9Z,12Z)/22:5(4Z,7Z,10Z,13Z,16Z)/O-18:0); TG(18:3(6Z,9Z,12Z)/18:3(9Z,12Z,15Z)/18:3(6Z,9Z,12Z)); TG(18:3(6Z,9Z,12Z)/18:3(9Z,12Z,15Z)/20:2n6); TG(18:3(6Z,9Z,12Z)/18:3(9Z,12Z,15Z)/20:3n6); TG(18:3(6Z,9Z,12Z)/18:3(9Z,12Z,15Z)/20:4(5Z,8Z,11Z,14Z)); TG(18:3(6Z,9Z,12Z)/18:3(9Z,12Z,15Z)/22:2(13Z,16Z)); TG(18:3(6Z,9Z,12Z)/18:3(9Z,12Z,15Z)/22:4(7Z,10Z,13Z,16Z)); TG(18:3(6Z,9Z,12Z)/18:3(9Z,12Z,15Z)/22:5(4Z,7Z,10Z,13Z,16Z)); TG(18:3(6Z,9Z,12Z)/18:3(9Z,12Z,15Z)/18:3(9Z,12Z,15Z)); TG(18:3(6Z,9Z,12Z)/18:3(9Z,12Z,15Z)/18:4(6Z,9Z,12Z,15Z)); TG(18:3(6Z,9Z,12Z)/18:3(9Z,12Z,15Z)/20:4(8Z,11Z,14Z,17Z)); TG(18:3(6Z,9Z,12Z)/18:3(9Z,12Z,15Z)/20:5(5Z,8Z,11Z,14Z,17Z)); TG(18:3(6Z,9Z,12Z)/18:3(9Z,12Z,15Z)/22:5(7Z,10Z,13Z,16Z,19Z)); TG(18:3(6Z,9Z,12Z)/18:3(9Z,12Z,15Z)/22:6(4Z,7Z,10Z,13Z,16Z,19Z)); TG(18:3(6Z,9Z,12Z)/18:3(9Z,12Z,15Z)/O-18:0); TG(18:3(6Z,9Z,12Z)/18:4(6Z,9Z,12Z,15Z)/18:3(6Z,9Z,12Z)); TG(18:3(6Z,9Z,12Z)/18:4(6Z,9Z,12Z,15Z)/20:2n6); TG(18:3(6Z,9Z,12Z)/18:4(6Z,9Z,12Z,15Z)/20:3n6); TG(18:3(6Z,9Z,12Z)/18:4(6Z,9Z,12Z,15Z)/20:4(5Z,8Z,11Z,14Z)); TG(18:3(6Z,9Z,12Z)/18:4(6Z,9Z,12Z,15Z)/22:2(13Z,16Z)); TG(18:3(6Z,9Z,12Z)/18:4(6Z,9Z,12Z,15Z)/22:4(7Z,10Z,13Z,16Z)); TG(18:3(6Z,9Z,12Z)/18:4(6Z,9Z,12Z,15Z)/22:5(4Z,7Z,10Z,13Z,16Z)); TG(18:3(6Z,9Z,12Z)/18:4(6Z,9Z,12Z,15Z)/18:3(9Z,12Z,15Z)); TG(18:3(6Z,9Z,12Z)/18:4(6Z,9Z,12Z,15Z)/18:4(6Z,9Z,12Z,15Z)); TG(18:3(6Z,9Z,12Z)/18:4(6Z,9Z,12Z,15Z)/20:4(8Z,11Z,14Z,17Z)); TG(18:3(6Z,9Z,12Z)/18:4(6Z,9Z,12Z,15Z)/20:5(5Z,8Z,11Z,14Z,17Z)); TG(18:3(6Z,9Z,12Z)/18:4(6Z,9Z,12Z,15Z)/22:5(7Z,10Z,13Z,16Z,19Z)); TG(18:3(6Z,9Z,12Z)/18:4(6Z,9Z,12Z,15Z)/22:6(4Z,7Z,10Z,13Z,16Z,19Z)); TG(18:3(6Z,9Z,12Z)/18:4(6Z,9Z,12Z,15Z)/O-18:0); TG(18:3(6Z,9Z,12Z)/20:4(8Z,11Z,14Z,17Z)/18:3(6Z,9Z,12Z)); TG(18:3(6Z,9Z,12Z)/20:4(8Z,11Z,14Z,17Z)/20:2n6); TG(18:3(6Z,9Z,12Z)/20:4(8Z,11Z,14Z,17Z)/20:3n6); TG(18:3(6Z,9Z,12Z)/20:4(8Z,11Z,14Z,17Z)/20:4(5Z,8Z,11Z,14Z)); TG(18:3(6Z,9Z,12Z)/20:4(8Z,11Z,14Z,17Z)/22:2(13Z,16Z)); TG(18:3(6Z,9Z,12Z)/20:4(8Z,11Z,14Z,17Z)/22:4(7Z,10Z,13Z,16Z)); TG(18:3(6Z,9Z,12Z)/20:4(8Z,11Z,14Z,17Z)/22:5(4Z,7Z,10Z,13Z,16Z)); TG(18:3(6Z,9Z,12Z)/20:4(8Z,11Z,14Z,17Z)/18:3(9Z,12Z,15Z)); TG(18:3(6Z,9Z,12Z)/20:4(8Z,11Z,14Z,17Z)/18:4(6Z,9Z,12Z,15Z)); TG(18:3(6Z,9Z,12Z)/20:4(8Z,11Z,14Z,17Z)/20:4(8Z,11Z,14Z,17Z)); TG(18:3(6Z,9Z,12Z)/20:4(8Z,11Z,14Z,17Z)/20:5(5Z,8Z,11Z,14Z,17Z)); TG(18:3(6Z,9Z,12Z)/20:4(8Z,11Z,14Z,17Z)/22:5(7Z,10Z,13Z,16Z,19Z)); TG(18:3(6Z,9Z,12Z)/20:4(8Z,11Z,14Z,17Z)/22:6(4Z,7Z,10Z,13Z,16Z,19Z)); TG(18:3(6Z,9Z,12Z)/20:4(8Z,11Z,14Z,17Z)/O-18:0); TG(18:3(6Z,9Z,12Z)/20:5(5Z,8Z,11Z,14Z,17Z)/18:3(6Z,9Z,12Z)); TG(18:3(6Z,9Z,12Z)/20:5(5Z,8Z,11Z,14Z,17Z)/20:2n6); TG(18:3(6Z,9Z,12Z)/20:5(5Z,8Z,11Z,14Z,17Z)/20:3n6); TG(18:3(6Z,9Z,12Z)/20:5(5Z,8Z,11Z,14Z,17Z)/20:4(5Z,8Z,11Z,14Z)); TG(18:3(6Z,9Z,12Z)/20:5(5Z,8Z,11Z,14Z,17Z)/22:2(13Z,16Z)); TG(18:3(6Z,9Z,12Z)/20:5(5Z,8Z,11Z,14Z,17Z)/22:4(7Z,10Z,13Z,16Z)); TG(18:3(6Z,9Z,12Z)/20:5(5Z,8Z,11Z,14Z,17Z)/22:5(4Z,7Z,10Z,13Z,16Z)); TG(18:3(6Z,9Z,12Z)/20:5(5Z,8Z,11Z,14Z,17Z)/18:3(9Z,12Z,15Z)); TG(18:3(6Z,9Z,12Z)/20:5(5Z,8Z,11Z,14Z,17Z)/18:4(6Z,9Z,12Z,15Z)); TG(18:3(6Z,9Z,12Z)/20:5(5Z,8Z,11Z,14Z,17Z)/20:4(8Z,11Z,14Z,17Z)); TG(18:3(6Z,9Z,12Z)/20:5(5Z,8Z,11Z,14Z,17Z)/20:5(5Z,8Z,11Z,14Z,17Z)); TG(18:3(6Z,9Z,12Z)/20:5(5Z,8Z,11Z,14Z,17Z)/22:5(7Z,10Z,13Z,16Z,19Z)); TG(18:3(6Z,9Z,12Z)/20:5(5Z,8Z,11Z,14Z,17Z)/22:6(4Z,7Z,10Z,13Z,16Z,19Z)); TG(18:3(6Z,9Z,12Z)/20:5(5Z,8Z,11Z,14Z,17Z)/O-18:0); TG(18:3(6Z,9Z,12Z)/22:5(7Z,10Z,13Z,16Z,19Z)/18:3(6Z,9Z,12Z)); TG(18:3(6Z,9Z,12Z)/22:5(7Z,10Z,13Z,16Z,19Z)/20:2n6); TG(18:3(6Z,9Z,12Z)/22:5(7Z,10Z,13Z,16Z,19Z)/20:3n6); TG(18:3(6Z,9Z,12Z)/22:5(7Z,10Z,13Z,16Z,19Z)/20:4(5Z,8Z,11Z,14Z)); TG(18:3(6Z,9Z,12Z)/22:5(7Z,10Z,13Z,16Z,19Z)/22:2(13Z,16Z)); TG(18:3(6Z,9Z,12Z)/22:5(7Z,10Z,13Z,16Z,19Z)/22:4(7Z,10Z,13Z,16Z)); TG(18:3(6Z,9Z,12Z)/22:5(7Z,10Z,13Z,16Z,19Z)/22:5(4Z,7Z,10Z,13Z,16Z)); TG(18:3(6Z,9Z,12Z)/22:5(7Z,10Z,13Z,16Z,19Z)/18:3(9Z,12Z,15Z)); TG(18:3(6Z,9Z,12Z)/22:5(7Z,10Z,13Z,16Z,19Z)/18:4(6Z,9Z,12Z,15Z)); TG(18:3(6Z,9Z,12Z)/22:5(7Z,10Z,13Z,16Z,19Z)/20:4(8Z,11Z,14Z,17Z)); TG(18:3(6Z,9Z,12Z)/22:5(7Z,10Z,13Z,16Z,19Z)/20:5(5Z,8Z,11Z,14Z,17Z)); TG(18:3(6Z,9Z,12Z)/22:5(7Z,10Z,13Z,16Z,19Z)/22:5(7Z,10Z,13Z,16Z,19Z)); TG(18:3(6Z,9Z,12Z)/22:5(7Z,10Z,13Z,16Z,19Z)/22:6(4Z,7Z,10Z,13Z,16Z,19Z)); TG(18:3(6Z,9Z,12Z)/22:5(7Z,10Z,13Z,16Z,19Z)/O-18:0); TG(18:3(6Z,9Z,12Z)/22:6(4Z,7Z,10Z,13Z,16Z,19Z)/18:3(6Z,9Z,12Z)); TG(18:3(6Z,9Z,12Z)/22:6(4Z,7Z,10Z,13Z,16Z,19Z)/20:2n6); TG(18:3(6Z,9Z,12Z)/22:6(4Z,7Z,10Z,13Z,16Z,19Z)/20:3n6); TG(18:3(6Z,9Z,12Z)/22:6(4Z,7Z,10Z,13Z,16Z,19Z)/20:4(5Z,8Z,11Z,14Z)); TG(18:3(6Z,9Z,12Z)/22:6(4Z,7Z,10Z,13Z,16Z,19Z)/22:2(13Z,16Z)); TG(18:3(6Z,9Z,12Z)/22:6(4Z,7Z,10Z,13Z,16Z,19Z)/22:4(7Z,10Z,13Z,16Z)); TG(18:3(6Z,9Z,12Z)/22:6(4Z,7Z,10Z,13Z,16Z,19Z)/22:5(4Z,7Z,10Z,13Z,16Z)); TG(18:3(6Z,9Z,12Z)/22:6(4Z,7Z,10Z,13Z,16Z,19Z)/18:3(9Z,12Z,15Z)); TG(18:3(6Z,9Z,12Z)/22:6(4Z,7Z,10Z,13Z,16Z,19Z)/18:4(6Z,9Z,12Z,15Z)); TG(18:3(6Z,9Z,12Z)/22:6(4Z,7Z,10Z,13Z,16Z,19Z)/20:4(8Z,11Z,14Z,17Z)); TG(18:3(6Z,9Z,12Z)/22:6(4Z,7Z,10Z,13Z,16Z,19Z)/20:5(5Z,8Z,11Z,14Z,17Z)); TG(18:3(6Z,9Z,12Z)/22:6(4Z,7Z,10Z,13Z,16Z,19Z)/22:5(7Z,10Z,13Z,16Z,19Z)); TG(18:3(6Z,9Z,12Z)/22:6(4Z,7Z,10Z,13Z,16Z,19Z)/22:6(4Z,7Z,10Z,13Z,16Z,19Z)); TG(18:3(6Z,9Z,12Z)/22:6(4Z,7Z,10Z,13Z,16Z,19Z)/O-18:0); TG(18:3(6Z,9Z,12Z)/O-18:0/18:3(6Z,9Z,12Z)); TG(18:3(6Z,9Z,12Z)/O-18:0/20:2n6); TG(18:3(6Z,9Z,12Z)/O-18:0/20:3n6); TG(18:3(6Z,9Z,12Z)/O-18:0/20:4(5Z,8Z,11Z,14Z)); TG(18:3(6Z,9Z,12Z)/O-18:0/22:2(13Z,16Z)); TG(18:3(6Z,9Z,12Z)/O-18:0/22:4(7Z,10Z,13Z,16Z)); TG(18:3(6Z,9Z,12Z)/O-18:0/22:5(4Z,7Z,10Z,13Z,16Z)); TG(18:3(6Z,9Z,12Z)/O-18:0/18:3(9Z,12Z,15Z)); TG(18:3(6Z,9Z,12Z)/O-18:0/18:4(6Z,9Z,12Z,15Z)); TG(18:3(6Z,9Z,12Z)/O-18:0/20:4(8Z,11Z,14Z,17Z)); TG(18:3(6Z,9Z,12Z)/O-18:0/20:5(5Z,8Z,11Z,14Z,17Z)); TG(18:3(6Z,9Z,12Z)/O-18:0/22:5(7Z,10Z,13Z,16Z,19Z)); TG(18:3(6Z,9Z,12Z)/O-18:0/22:6(4Z,7Z,10Z,13Z,16Z,19Z)); TG(20:2n6/14:0/20:2n6); TG(20:2n6/14:0/20:3n6); TG(20:2n6/14:0/20:4(5Z,8Z,11Z,14Z)); TG(20:2n6/14:0/22:2(13Z,16Z)); TG(20:2n6/14:0/22:4(7Z,10Z,13Z,16Z)); TG(20:2n6/14:0/22:5(4Z,7Z,10Z,13Z,16Z)); TG(20:2n6/14:0/18:3(9Z,12Z,15Z)); TG(20:2n6/14:0/18:4(6Z,9Z,12Z,15Z)); TG(20:2n6/14:0/20:4(8Z,11Z,14Z,17Z)); TG(20:2n6/14:0/20:5(5Z,8Z,11Z,14Z,17Z)); TG(20:2n6/14:0/22:5(7Z,10Z,13Z,16Z,19Z)); TG(20:2n6/14:0/22:6(4Z,7Z,10Z,13Z,16Z,19Z)); TG(20:2n6/14:0/O-18:0); TG(20:2n6/15:0/20:2n6); TG(20:2n6/15:0/20:3n6); TG(20:2n6/15:0/20:4(5Z,8Z,11Z,14Z)); TG(20:2n6/15:0/22:2(13Z,16Z)); TG(20:2n6/15:0/22:4(7Z,10Z,13Z,16Z)); TG(20:2n6/15:0/22:5(4Z,7Z,10Z,13Z,16Z)); TG(20:2n6/15:0/18:3(9Z,12Z,15Z)); TG(20:2n6/15:0/18:4(6Z,9Z,12Z,15Z)); TG(20:2n6/15:0/20:4(8Z,11Z,14Z,17Z)); TG(20:2n6/15:0/20:5(5Z,8Z,11Z,14Z,17Z)); TG(20:2n6/15:0/22:5(7Z,10Z,13Z,16Z,19Z)); TG(20:2n6/15:0/22:6(4Z,7Z,10Z,13Z,16Z,19Z)); TG(20:2n6/15:0/O-18:0); TG(20:2n6/16:0/20:2n6); TG(20:2n6/16:0/20:3n6); TG(20:2n6/16:0/20:4(5Z,8Z,11Z,14Z)); TG(20:2n6/16:0/22:2(13Z,16Z)); TG(20:2n6/16:0/22:4(7Z,10Z,13Z,16Z)); TG(20:2n6/16:0/22:5(4Z,7Z,10Z,13Z,16Z)); TG(20:2n6/16:0/18:3(9Z,12Z,15Z)); TG(20:2n6/16:0/18:4(6Z,9Z,12Z,15Z)); TG(20:2n6/16:0/20:4(8Z,11Z,14Z,17Z)); TG(20:2n6/16:0/20:5(5Z,8Z,11Z,14Z,17Z)); TG(20:2n6/16:0/22:5(7Z,10Z,13Z,16Z,19Z)); TG(20:2n6/16:0/22:6(4Z,7Z,10Z,13Z,16Z,19Z)); TG(20:2n6/16:0/O-18:0); TG(20:2n6/18:0/20:2n6); TG(20:2n6/18:0/20:3n6); TG(20:2n6/18:0/20:4(5Z,8Z,11Z,14Z)); TG(20:2n6/18:0/22:2(13Z,16Z)); TG(20:2n6/18:0/22:4(7Z,10Z,13Z,16Z)); TG(20:2n6/18:0/22:5(4Z,7Z,10Z,13Z,16Z)); TG(20:2n6/18:0/18:3(9Z,12Z,15Z)); TG(20:2n6/18:0/18:4(6Z,9Z,12Z,15Z)); TG(20:2n6/18:0/20:4(8Z,11Z,14Z,17Z)); TG(20:2n6/18:0/20:5(5Z,8Z,11Z,14Z,17Z)); TG(20:2n6/18:0/22:5(7Z,10Z,13Z,16Z,19Z)); TG(20:2n6/18:0/22:6(4Z,7Z,10Z,13Z,16Z,19Z)); TG(20:2n6/18:0/O-18:0); TG(20:2n6/20:0/20:2n6); TG(20:2n6/20:0/20:3n6); TG(20:2n6/20:0/20:4(5Z,8Z,11Z,14Z)); TG(20:2n6/20:0/22:2(13Z,16Z)); TG(20:2n6/20:0/22:4(7Z,10Z,13Z,16Z)); TG(20:2n6/20:0/22:5(4Z,7Z,10Z,13Z,16Z)); TG(20:2n6/20:0/18:3(9Z,12Z,15Z)); TG(20:2n6/20:0/18:4(6Z,9Z,12Z,15Z)); TG(20:2n6/20:0/20:4(8Z,11Z,14Z,17Z)); TG(20:2n6/20:0/20:5(5Z,8Z,11Z,14Z,17Z)); TG(20:2n6/20:0/22:5(7Z,10Z,13Z,16Z,19Z)); TG(20:2n6/20:0/22:6(4Z,7Z,10Z,13Z,16Z,19Z)); TG(20:2n6/20:0/O-18:0); TG(20:2n6/22:0/20:2n6); TG(20:2n6/22:0/20:3n6); TG(20:2n6/22:0/20:4(5Z,8Z,11Z,14Z)); TG(20:2n6/22:0/22:2(13Z,16Z)); TG(20:2n6/22:0/22:4(7Z,10Z,13Z,16Z)); TG(20:2n6/22:0/22:5(4Z,7Z,10Z,13Z,16Z)); TG(20:2n6/22:0/18:3(9Z,12Z,15Z)); TG(20:2n6/22:0/18:4(6Z,9Z,12Z,15Z)); TG(20:2n6/22:0/20:4(8Z,11Z,14Z,17Z)); TG(20:2n6/22:0/20:5(5Z,8Z,11Z,14Z,17Z)); TG(20:2n6/22:0/22:5(7Z,10Z,13Z,16Z,19Z)); TG(20:2n6/22:0/22:6(4Z,7Z,10Z,13Z,16Z,19Z)); TG(20:2n6/22:0/O-18:0); TG(20:2n6/24:0/20:2n6); TG(20:2n6/24:0/20:3n6); TG(20:2n6/24:0/20:4(5Z,8Z,11Z,14Z)); TG(20:2n6/24:0/22:2(13Z,16Z)); TG(20:2n6/24:0/22:4(7Z,10Z,13Z,16Z)); TG(20:2n6/24:0/22:5(4Z,7Z,10Z,13Z,16Z)); TG(20:2n6/24:0/18:3(9Z,12Z,15Z)); TG(20:2n6/24:0/18:4(6Z,9Z,12Z,15Z)); TG(20:2n6/24:0/20:4(8Z,11Z,14Z,17Z)); TG(20:2n6/24:0/20:5(5Z,8Z,11Z,14Z,17Z)); TG(20:2n6/24:0/22:5(7Z,10Z,13Z,16Z,19Z)); TG(20:2n6/24:0/22:6(4Z,7Z,10Z,13Z,16Z,19Z)); TG(20:2n6/24:0/O-18:0); TG(20:2n6/14:1(9Z)/20:2n6); TG(20:2n6/14:1(9Z)/20:3n6); TG(20:2n6/14:1(9Z)/20:4(5Z,8Z,11Z,14Z)); TG(20:2n6/14:1(9Z)/22:2(13Z,16Z)); TG(20:2n6/14:1(9Z)/22:4(7Z,10Z,13Z,16Z)); TG(20:2n6/14:1(9Z)/22:5(4Z,7Z,10Z,13Z,16Z)); TG(20:2n6/14:1(9Z)/18:3(9Z,12Z,15Z)); TG(20:2n6/14:1(9Z)/18:4(6Z,9Z,12Z,15Z)); TG(20:2n6/14:1(9Z)/20:4(8Z,11Z,14Z,17Z)); TG(20:2n6/14:1(9Z)/20:5(5Z,8Z,11Z,14Z,17Z)); TG(20:2n6/14:1(9Z)/22:5(7Z,10Z,13Z,16Z,19Z)); TG(20:2n6/14:1(9Z)/22:6(4Z,7Z,10Z,13Z,16Z,19Z)); TG(20:2n6/14:1(9Z)/O-18:0); TG(20:2n6/16:1(9Z)/20:2n6); TG(20:2n6/16:1(9Z)/20:3n6); TG(20:2n6/16:1(9Z)/20:4(5Z,8Z,11Z,14Z)); TG(20:2n6/16:1(9Z)/22:2(13Z,16Z)); TG(20:2n6/16:1(9Z)/22:4(7Z,10Z,13Z,16Z)); TG(20:2n6/16:1(9Z)/22:5(4Z,7Z,10Z,13Z,16Z)); TG(20:2n6/16:1(9Z)/18:3(9Z,12Z,15Z)); TG(20:2n6/16:1(9Z)/18:4(6Z,9Z,12Z,15Z)); TG(20:2n6/16:1(9Z)/20:4(8Z,11Z,14Z,17Z)); TG(20:2n6/16:1(9Z)/20:5(5Z,8Z,11Z,14Z,17Z)); TG(20:2n6/16:1(9Z)/22:5(7Z,10Z,13Z,16Z,19Z)); TG(20:2n6/16:1(9Z)/22:6(4Z,7Z,10Z,13Z,16Z,19Z)); TG(20:2n6/16:1(9Z)/O-18:0); TG(20:2n6/18:1(11Z)/20:2n6); TG(20:2n6/18:1(11Z)/20:3n6); TG(20:2n6/18:1(11Z)/20:4(5Z,8Z,11Z,14Z)); TG(20:2n6/18:1(11Z)/22:2(13Z,16Z)); TG(20:2n6/18:1(11Z)/22:4(7Z,10Z,13Z,16Z)); TG(20:2n6/18:1(11Z)/22:5(4Z,7Z,10Z,13Z,16Z)); TG(20:2n6/18:1(11Z)/18:3(9Z,12Z,15Z)); TG(20:2n6/18:1(11Z)/18:4(6Z,9Z,12Z,15Z)); TG(20:2n6/18:1(11Z)/20:4(8Z,11Z,14Z,17Z)); TG(20:2n6/18:1(11Z)/20:5(5Z,8Z,11Z,14Z,17Z)); TG(20:2n6/18:1(11Z)/22:5(7Z,10Z,13Z,16Z,19Z)); TG(20:2n6/18:1(11Z)/22:6(4Z,7Z,10Z,13Z,16Z,19Z)); TG(20:2n6/18:1(11Z)/O-18:0); TG(20:2n6/18:1(9Z)/20:2n6); TG(20:2n6/18:1(9Z)/20:3n6); TG(20:2n6/18:1(9Z)/20:4(5Z,8Z,11Z,14Z)); TG(20:2n6/18:1(9Z)/22:2(13Z,16Z)); TG(20:2n6/18:1(9Z)/22:4(7Z,10Z,13Z,16Z)); TG(20:2n6/18:1(9Z)/22:5(4Z,7Z,10Z,13Z,16Z)); TG(20:2n6/18:1(9Z)/18:3(9Z,12Z,15Z)); TG(20:2n6/18:1(9Z)/18:4(6Z,9Z,12Z,15Z)); TG(20:2n6/18:1(9Z)/20:4(8Z,11Z,14Z,17Z)); TG(20:2n6/18:1(9Z)/20:5(5Z,8Z,11Z,14Z,17Z)); TG(20:2n6/18:1(9Z)/22:5(7Z,10Z,13Z,16Z,19Z)); TG(20:2n6/18:1(9Z)/22:6(4Z,7Z,10Z,13Z,16Z,19Z)); TG(20:2n6/18:1(9Z)/O-18:0); TG(20:2n6/20:1(11Z)/20:2n6); TG(20:2n6/20:1(11Z)/20:3n6); TG(20:2n6/20:1(11Z)/20:4(5Z,8Z,11Z,14Z)); TG(20:2n6/20:1(11Z)/22:2(13Z,16Z)); TG(20:2n6/20:1(11Z)/22:4(7Z,10Z,13Z,16Z)); TG(20:2n6/20:1(11Z)/22:5(4Z,7Z,10Z,13Z,16Z)); TG(20:2n6/20:1(11Z)/18:3(9Z,12Z,15Z)); TG(20:2n6/20:1(11Z)/18:4(6Z,9Z,12Z,15Z)); TG(20:2n6/20:1(11Z)/20:4(8Z,11Z,14Z,17Z)); TG(20:2n6/20:1(11Z)/20:5(5Z,8Z,11Z,14Z,17Z)); TG(20:2n6/20:1(11Z)/22:5(7Z,10Z,13Z,16Z,19Z)); TG(20:2n6/20:1(11Z)/22:6(4Z,7Z,10Z,13Z,16Z,19Z)); TG(20:2n6/20:1(11Z)/O-18:0); TG(20:2n6/20:3(5Z,8Z,11Z)/20:2n6); TG(20:2n6/20:3(5Z,8Z,11Z)/20:3n6); TG(20:2n6/20:3(5Z,8Z,11Z)/20:4(5Z,8Z,11Z,14Z)); TG(20:2n6/20:3(5Z,8Z,11Z)/22:2(13Z,16Z)); TG(20:2n6/20:3(5Z,8Z,11Z)/22:4(7Z,10Z,13Z,16Z)); TG(20:2n6/20:3(5Z,8Z,11Z)/22:5(4Z,7Z,10Z,13Z,16Z)); TG(20:2n6/20:3(5Z,8Z,11Z)/18:3(9Z,12Z,15Z)); TG(20:2n6/20:3(5Z,8Z,11Z)/18:4(6Z,9Z,12Z,15Z)); TG(20:2n6/20:3(5Z,8Z,11Z)/20:4(8Z,11Z,14Z,17Z)); TG(20:2n6/20:3(5Z,8Z,11Z)/20:5(5Z,8Z,11Z,14Z,17Z)); TG(20:2n6/20:3(5Z,8Z,11Z)/22:5(7Z,10Z,13Z,16Z,19Z)); TG(20:2n6/20:3(5Z,8Z,11Z)/22:6(4Z,7Z,10Z,13Z,16Z,19Z)); TG(20:2n6/20:3(5Z,8Z,11Z)/O-18:0); TG(20:2n6/22:1(13Z)/20:2n6); TG(20:2n6/22:1(13Z)/20:3n6); TG(20:2n6/22:1(13Z)/20:4(5Z,8Z,11Z,14Z)); TG(20:2n6/22:1(13Z)/22:2(13Z,16Z)); TG(20:2n6/22:1(13Z)/22:4(7Z,10Z,13Z,16Z)); TG(20:2n6/22:1(13Z)/22:5(4Z,7Z,10Z,13Z,16Z)); TG(20:2n6/22:1(13Z)/18:3(9Z,12Z,15Z)); TG(20:2n6/22:1(13Z)/18:4(6Z,9Z,12Z,15Z)); TG(20:2n6/22:1(13Z)/20:4(8Z,11Z,14Z,17Z)); TG(20:2n6/22:1(13Z)/20:5(5Z,8Z,11Z,14Z,17Z)); TG(20:2n6/22:1(13Z)/22:5(7Z,10Z,13Z,16Z,19Z)); TG(20:2n6/22:1(13Z)/22:6(4Z,7Z,10Z,13Z,16Z,19Z)); TG(20:2n6/22:1(13Z)/O-18:0); TG(20:2n6/24:1(15Z)/20:2n6); TG(20:2n6/24:1(15Z)/20:3n6); TG(20:2n6/24:1(15Z)/20:4(5Z,8Z,11Z,14Z)); TG(20:2n6/24:1(15Z)/22:2(13Z,16Z)); TG(20:2n6/24:1(15Z)/22:4(7Z,10Z,13Z,16Z)); TG(20:2n6/24:1(15Z)/22:5(4Z,7Z,10Z,13Z,16Z)); TG(20:2n6/24:1(15Z)/18:3(9Z,12Z,15Z)); TG(20:2n6/24:1(15Z)/18:4(6Z,9Z,12Z,15Z)); TG(20:2n6/24:1(15Z)/20:4(8Z,11Z,14Z,17Z)); TG(20:2n6/24:1(15Z)/20:5(5Z,8Z,11Z,14Z,17Z)); TG(20:2n6/24:1(15Z)/22:5(7Z,10Z,13Z,16Z,19Z)); TG(20:2n6/24:1(15Z)/22:6(4Z,7Z,10Z,13Z,16Z,19Z)); TG(20:2n6/24:1(15Z)/O-18:0); TG(20:2n6/18:2(9Z,12Z)/20:2n6); TG(20:2n6/18:2(9Z,12Z)/20:3n6); TG(20:2n6/18:2(9Z,12Z)/20:4(5Z,8Z,11Z,14Z)); TG(20:2n6/18:2(9Z,12Z)/22:2(13Z,16Z)); TG(20:2n6/18:2(9Z,12Z)/22:4(7Z,10Z,13Z,16Z)); TG(20:2n6/18:2(9Z,12Z)/22:5(4Z,7Z,10Z,13Z,16Z)); TG(20:2n6/18:2(9Z,12Z)/18:3(9Z,12Z,15Z)); TG(20:2n6/18:2(9Z,12Z)/18:4(6Z,9Z,12Z,15Z)); TG(20:2n6/18:2(9Z,12Z)/20:4(8Z,11Z,14Z,17Z)); TG(20:2n6/18:2(9Z,12Z)/20:5(5Z,8Z,11Z,14Z,17Z)); TG(20:2n6/18:2(9Z,12Z)/22:5(7Z,10Z,13Z,16Z,19Z)); TG(20:2n6/18:2(9Z,12Z)/22:6(4Z,7Z,10Z,13Z,16Z,19Z)); TG(20:2n6/18:2(9Z,12Z)/O-18:0); TG(20:2n6/18:3(6Z,9Z,12Z)/20:2n6); TG(20:2n6/18:3(6Z,9Z,12Z)/20:3n6); TG(20:2n6/18:3(6Z,9Z,12Z)/20:4(5Z,8Z,11Z,14Z)); TG(20:2n6/18:3(6Z,9Z,12Z)/22:2(13Z,16Z)); TG(20:2n6/18:3(6Z,9Z,12Z)/22:4(7Z,10Z,13Z,16Z)); TG(20:2n6/18:3(6Z,9Z,12Z)/22:5(4Z,7Z,10Z,13Z,16Z)); TG(20:2n6/18:3(6Z,9Z,12Z)/18:3(9Z,12Z,15Z)); TG(20:2n6/18:3(6Z,9Z,12Z)/18:4(6Z,9Z,12Z,15Z)); TG(20:2n6/18:3(6Z,9Z,12Z)/20:4(8Z,11Z,14Z,17Z)); TG(20:2n6/18:3(6Z,9Z,12Z)/20:5(5Z,8Z,11Z,14Z,17Z)); TG(20:2n6/18:3(6Z,9Z,12Z)/22:5(7Z,10Z,13Z,16Z,19Z)); TG(20:2n6/18:3(6Z,9Z,12Z)/22:6(4Z,7Z,10Z,13Z,16Z,19Z)); TG(20:2n6/18:3(6Z,9Z,12Z)/O-18:0); TG(20:2n6/20:2n6/20:2n6); TG(20:2n6/20:2n6/20:3n6); TG(20:2n6/20:2n6/20:4(5Z,8Z,11Z,14Z)); TG(20:2n6/20:2n6/22:2(13Z,16Z)); TG(20:2n6/20:2n6/22:4(7Z,10Z,13Z,16Z)); TG(20:2n6/20:2n6/22:5(4Z,7Z,10Z,13Z,16Z)); TG(20:2n6/20:2n6/18:3(9Z,12Z,15Z)); TG(20:2n6/20:2n6/18:4(6Z,9Z,12Z,15Z)); TG(20:2n6/20:2n6/20:4(8Z,11Z,14Z,17Z)); TG(20:2n6/20:2n6/20:5(5Z,8Z,11Z,14Z,17Z)); TG(20:2n6/20:2n6/22:5(7Z,10Z,13Z,16Z,19Z)); TG(20:2n6/20:2n6/22:6(4Z,7Z,10Z,13Z,16Z,19Z)); TG(20:2n6/20:2n6/O-18:0); TG(20:2n6/20:3n6/20:2n6); TG(20:2n6/20:3n6/20:3n6); TG(20:2n6/20:3n6/20:4(5Z,8Z,11Z,14Z)); TG(20:2n6/20:3n6/22:2(13Z,16Z)); TG(20:2n6/20:3n6/22:4(7Z,10Z,13Z,16Z)); TG(20:2n6/20:3n6/22:5(4Z,7Z,10Z,13Z,16Z)); TG(20:2n6/20:3n6/18:3(9Z,12Z,15Z)); TG(20:2n6/20:3n6/18:4(6Z,9Z,12Z,15Z)); TG(20:2n6/20:3n6/20:4(8Z,11Z,14Z,17Z)); TG(20:2n6/20:3n6/20:5(5Z,8Z,11Z,14Z,17Z)); TG(20:2n6/20:3n6/22:5(7Z,10Z,13Z,16Z,19Z)); TG(20:2n6/20:3n6/22:6(4Z,7Z,10Z,13Z,16Z,19Z)); TG(20:2n6/20:3n6/O-18:0); TG(20:2n6/20:4(5Z,8Z,11Z,14Z)/20:2n6); TG(20:2n6/20:4(5Z,8Z,11Z,14Z)/20:3n6); TG(20:2n6/20:4(5Z,8Z,11Z,14Z)/20:4(5Z,8Z,11Z,14Z)); TG(20:2n6/20:4(5Z,8Z,11Z,14Z)/22:2(13Z,16Z)); TG(20:2n6/20:4(5Z,8Z,11Z,14Z)/22:4(7Z,10Z,13Z,16Z)); TG(20:2n6/20:4(5Z,8Z,11Z,14Z)/22:5(4Z,7Z,10Z,13Z,16Z)); TG(20:2n6/20:4(5Z,8Z,11Z,14Z)/18:3(9Z,12Z,15Z)); TG(20:2n6/20:4(5Z,8Z,11Z,14Z)/18:4(6Z,9Z,12Z,15Z)); TG(20:2n6/20:4(5Z,8Z,11Z,14Z)/20:4(8Z,11Z,14Z,17Z)); TG(20:2n6/20:4(5Z,8Z,11Z,14Z)/20:5(5Z,8Z,11Z,14Z,17Z)); TG(20:2n6/20:4(5Z,8Z,11Z,14Z)/22:5(7Z,10Z,13Z,16Z,19Z)); TG(20:2n6/20:4(5Z,8Z,11Z,14Z)/22:6(4Z,7Z,10Z,13Z,16Z,19Z)); TG(20:2n6/20:4(5Z,8Z,11Z,14Z)/O-18:0); TG(20:2n6/22:2(13Z,16Z)/20:2n6); TG(20:2n6/22:2(13Z,16Z)/20:3n6); TG(20:2n6/22:2(13Z,16Z)/20:4(5Z,8Z,11Z,14Z)); TG(20:2n6/22:2(13Z,16Z)/22:2(13Z,16Z)); TG(20:2n6/22:2(13Z,16Z)/22:4(7Z,10Z,13Z,16Z)); TG(20:2n6/22:2(13Z,16Z)/22:5(4Z,7Z,10Z,13Z,16Z)); TG(20:2n6/22:2(13Z,16Z)/18:3(9Z,12Z,15Z)); TG(20:2n6/22:2(13Z,16Z)/18:4(6Z,9Z,12Z,15Z)); TG(20:2n6/22:2(13Z,16Z)/20:4(8Z,11Z,14Z,17Z)); TG(20:2n6/22:2(13Z,16Z)/20:5(5Z,8Z,11Z,14Z,17Z)); TG(20:2n6/22:2(13Z,16Z)/22:5(7Z,10Z,13Z,16Z,19Z)); TG(20:2n6/22:2(13Z,16Z)/22:6(4Z,7Z,10Z,13Z,16Z,19Z)); TG(20:2n6/22:2(13Z,16Z)/O-18:0); TG(20:2n6/22:4(7Z,10Z,13Z,16Z)/20:2n6); TG(20:2n6/22:4(7Z,10Z,13Z,16Z)/20:3n6); TG(20:2n6/22:4(7Z,10Z,13Z,16Z)/20:4(5Z,8Z,11Z,14Z)); TG(20:2n6/22:4(7Z,10Z,13Z,16Z)/22:2(13Z,16Z)); TG(20:2n6/22:4(7Z,10Z,13Z,16Z)/22:4(7Z,10Z,13Z,16Z)); TG(20:2n6/22:4(7Z,10Z,13Z,16Z)/22:5(4Z,7Z,10Z,13Z,16Z)); TG(20:2n6/22:4(7Z,10Z,13Z,16Z)/18:3(9Z,12Z,15Z)); TG(20:2n6/22:4(7Z,10Z,13Z,16Z)/18:4(6Z,9Z,12Z,15Z)); TG(20:2n6/22:4(7Z,10Z,13Z,16Z)/20:4(8Z,11Z,14Z,17Z)); TG(20:2n6/22:4(7Z,10Z,13Z,16Z)/20:5(5Z,8Z,11Z,14Z,17Z)); TG(20:2n6/22:4(7Z,10Z,13Z,16Z)/22:5(7Z,10Z,13Z,16Z,19Z)); TG(20:2n6/22:4(7Z,10Z,13Z,16Z)/22:6(4Z,7Z,10Z,13Z,16Z,19Z)); TG(20:2n6/22:4(7Z,10Z,13Z,16Z)/O-18:0); TG(20:2n6/22:5(4Z,7Z,10Z,13Z,16Z)/20:2n6); TG(20:2n6/22:5(4Z,7Z,10Z,13Z,16Z)/20:3n6); TG(20:2n6/22:5(4Z,7Z,10Z,13Z,16Z)/20:4(5Z,8Z,11Z,14Z)); TG(20:2n6/22:5(4Z,7Z,10Z,13Z,16Z)/22:2(13Z,16Z)); TG(20:2n6/22:5(4Z,7Z,10Z,13Z,16Z)/22:4(7Z,10Z,13Z,16Z)); TG(20:2n6/22:5(4Z,7Z,10Z,13Z,16Z)/22:5(4Z,7Z,10Z,13Z,16Z)); TG(20:2n6/22:5(4Z,7Z,10Z,13Z,16Z)/18:3(9Z,12Z,15Z)); TG(20:2n6/22:5(4Z,7Z,10Z,13Z,16Z)/18:4(6Z,9Z,12Z,15Z)); TG(20:2n6/22:5(4Z,7Z,10Z,13Z,16Z)/20:4(8Z,11Z,14Z,17Z)); TG(20:2n6/22:5(4Z,7Z,10Z,13Z,16Z)/20:5(5Z,8Z,11Z,14Z,17Z)); TG(20:2n6/22:5(4Z,7Z,10Z,13Z,16Z)/22:5(7Z,10Z,13Z,16Z,19Z)); TG(20:2n6/22:5(4Z,7Z,10Z,13Z,16Z)/22:6(4Z,7Z,10Z,13Z,16Z,19Z)); TG(20:2n6/22:5(4Z,7Z,10Z,13Z,16Z)/O-18:0); TG(20:2n6/18:3(9Z,12Z,15Z)/20:2n6); TG(20:2n6/18:3(9Z,12Z,15Z)/20:3n6); TG(20:2n6/18:3(9Z,12Z,15Z)/20:4(5Z,8Z,11Z,14Z)); TG(20:2n6/18:3(9Z,12Z,15Z)/22:2(13Z,16Z)); TG(20:2n6/18:3(9Z,12Z,15Z)/22:4(7Z,10Z,13Z,16Z)); TG(20:2n6/18:3(9Z,12Z,15Z)/22:5(4Z,7Z,10Z,13Z,16Z)); TG(20:2n6/18:3(9Z,12Z,15Z)/18:3(9Z,12Z,15Z)); TG(20:2n6/18:3(9Z,12Z,15Z)/18:4(6Z,9Z,12Z,15Z)); TG(20:2n6/18:3(9Z,12Z,15Z)/20:4(8Z,11Z,14Z,17Z)); TG(20:2n6/18:3(9Z,12Z,15Z)/20:5(5Z,8Z,11Z,14Z,17Z)); TG(20:2n6/18:3(9Z,12Z,15Z)/22:5(7Z,10Z,13Z,16Z,19Z)); TG(20:2n6/18:3(9Z,12Z,15Z)/22:6(4Z,7Z,10Z,13Z,16Z,19Z)); TG(20:2n6/18:3(9Z,12Z,15Z)/O-18:0); TG(20:2n6/18:4(6Z,9Z,12Z,15Z)/20:2n6); TG(20:2n6/18:4(6Z,9Z,12Z,15Z)/20:3n6); TG(20:2n6/18:4(6Z,9Z,12Z,15Z)/20:4(5Z,8Z,11Z,14Z)); TG(20:2n6/18:4(6Z,9Z,12Z,15Z)/22:2(13Z,16Z))